One subsystem of bin10.mdl (vicru93/Community-scale-metabolic-modelling-in-AD), a genome-scale metabolic model of an organism or community that the file does not name: 18 reactions and 2 genes.
The model file names no subsystems; reactions are grouped by the subsystem or pathway that their identifiers have in BiGG, VMH, KEGG or MetaCyc, so a group may be only a fragment of its pathway.

1. ATP:cob(I)yrinic acid-a,c-diamide Cobeta-adenosyltransferase, EC 2.5.1.17
   ATP + H+ + Cob(I)yrinate diamide => Triphosphate + Adenosyl cobyrinate diamide  (cytosol)
   Genes: g_Roseburia_Cs_.CDS.1189_mRNA and g_Roseburia_Cs_.CDS.1189
   Rhea 11531; KEGG R05220; MetaNetX MNXR134526, MNXR109401

2. [c0], EC 2.5.1.17
   2 ATP + Reduced-Flavoproteins + 2 Cbi(II) <=> 3 H+ + 2 Triphosphate + 2 Adenosyl cobinamide + Oxidized-Flavoproteins  (cytosol)
   Genes: g_Roseburia_Cs_.CDS.1189_mRNA and g_Roseburia_Cs_.CDS.1189
   Rhea 14726; MetaNetX MNXR96465

3. ATP:cob(I)alamin Co-beta-adenosyltransferase, EC 2.5.1.17
   ATP + Cbl <=> Calomide + Triphosphate  (cytosol)
   Genes: g_Roseburia_Cs_.CDS.1189_mRNA and g_Roseburia_Cs_.CDS.1189
   Rhea 28674; KEGG R01492; MetaNetX MNXR141889, MNXR126347

4. Adenosyl cobinamide kinase, EC 2.7.1.156
   ATP + Adenosyl cobinamide => Adenosyl cobinamide phosphate + ADP + H+  (cytosol)
   Rhea 15770, 15772; KEGG R05221; MetaNetX MNXR95465

5. Adenosyl cobinamide phosphate guanyltransferase, EC 2.7.7.62
   GTP + Adenosyl cobinamide phosphate => Adenosylcobinamide-GDP + PPi + H+  (cytosol)
   Rhea 22715; KEGG R05222; MetaNetX MNXR95216

6. Adenosylcobalamin 5'-phosphate synthase, EC 2.7.8.26
   alpha-Ribazole + Adenosylcobinamide-GDP => H+ + GMP + Calomide  (cytosol)
   Rhea 16052; KEGG R05223; MetaNetX MNXR125857

7. ATP:cobinamide Cobeta-adenosyltransferase, EC 2.5.1.17
   ATP + H+ + Cobinamide => Triphosphate + Adenosyl cobinamide  (cytosol)
   Genes: g_Roseburia_Cs_.CDS.1189_mRNA and g_Roseburia_Cs_.CDS.1189
   Rhea 14728; KEGG R07268; MetaNetX MNXR134792, MNXR110951

8. 5-aminolevulinate hydro-lyase (adding 5-aminolevulinate and cyclizing; porphobilinogen-forming), EC 4.2.1.24
   2 5-Aminolevulinate => 2 H2O + H+ + Porphobilinogen  (cytosol)
   Rhea 24067; KEGG R00036; MetaNetX MNXR103095

9. porphobilinogen:(4-[2-carboxyethyl]-3-[carboxymethyl]pyrrol-2-yl)methyltransferase (hydrolysing), EC 2.5.1.61, 4.3.1.8
   4 Porphobilinogen + H2O => Hydroxymethylbilane + 4 NH3  (cytosol)
   Rhea 13186, 13188; KEGG R00084; MetaNetX MNXR100658

10. Hydroxymethylbilane hydro-lyase(cyclizing), EC 4.2.1.75
   Hydroxymethylbilane => UroporphyrinogenIII + H2O  (cytosol)
   Rhea 18968; KEGG R03165; MetaNetX MNXR105139

11. S-Adenosyl-L-methionine:uroporphyrin-III C-methyltransferase, EC 2.1.1.107
   2 S-Adenosyl-L-methionine + UroporphyrinogenIII => 2 S-Adenosyl-homocysteine + H+ + Precorrin 2  (cytosol)
   Rhea 32460, 32462; KEGG R03194; MetaNetX MNXR105137

12. S-Adenosyl-L-methionine:uroporphyrin-III C-methyltransferase, EC 1.3.1.76
   Precorrin 2 + NAD => Sirohydrochlorin + NADH + 2 H+  (cytosol)
   Rhea 15616; KEGG R03947; MetaNetX MNXR104373

13. S-Adenosyl-L-methionine:uroporphyrin-III C-methyltransferase, EC 4.99.1.4
   Sirohydrochlorin + Fe2+ => 2 H+ + Siroheme  (cytosol)
   Rhea 24363, 24361; KEGG R02864; MetaNetX MNXR104375

14. Uroporphyrinogen-III carboxy-lyase, EC 4.1.1.37
   4 H+ + UroporphyrinogenIII => 4 CO2 + CoproporphyrinogenIII  (cytosol)
   Rhea 19866, 19868; KEGG R03197; MetaNetX MNXR105140

15. coproporphyrinogen-III:S-adenosyl-L-methionine oxidoreductase(decarboxylating), EC 1.3.99.22, 1.3.98.3
   CoproporphyrinogenIII + 2 S-Adenosyl-L-methionine => 2 CO2 + 2 L-Methionine + ProtoporphyrinogenIX + 2 5'-Deoxyadenosine  (cytosol)
   Rhea 15426, 15428; KEGG R06895; MetaNetX MNXR96881

16. Nicotinate-nucleotide:dimethylbenzimidazole phospho-D-ribosyltransferase, EC 2.4.2.21
   Nicotinate ribonucleotide + Dimethylbenzimidazole => H+ + Niacin + alpha-Ribazole 5'-phosphate  (cytosol)
   Rhea 11197, 11199; KEGG R04148; MetaNetX MNXR139254, MNXR101979

17. alpha-ribazole 5-phosphate phosphatase, EC 3.1.3.73
   alpha-Ribazole 5'-phosphate + H2O => alpha-Ribazole + Phosphate  (cytosol)
   Rhea 24459, 30370; KEGG R04594; MetaNetX MNXR104116

18. protoheme ferro-lyase (protoporphyrin-forming), EC 4.99.1.1
   Protoporphyrin + Fe2+ => Heme + 2 H+  (cytosol)
   Rhea 22587, 22586; KEGG R00310; MetaNetX MNXR99471, MNXR138966

Genes: g_Roseburia_Cs_.CDS.1189_mRNA, g_Roseburia_Cs_.CDS.1189

Subsystem: Porphyrin and chlorophyll metabolism